Methanobrevibacter_SEED_model (itsamit/Type-2-diabetes): Pyrimidine metabolism
Organism: an organism or community that the file does not name
33 reactions and 25 genes.
The model file names no subsystems; reactions are grouped by the subsystem or pathway that their identifiers have in BiGG, VMH, KEGG or MetaCyc, so a group may be only a fragment of its pathway.

- ATP + CMP + H+ ⇌ ADP + CDP in the cytosol_0. ATP:CMP phosphotransferase (EC 2.7.4.14, 2.7.4.25), encoded by fig|6666666.858544.peg.736.
- ATP + CDP ⇌ ADP + CTP in the cytosol_0. ATP CDP phosphotransferase (EC 2.7.4.6), encoded by fig|6666666.858544.peg.207.
- CTP + trdrd → H2O + dCTP + trdox in the cytosol_0. 2 Deoxyuridine 5 triphosphate oxydized thioredoxin 2 oxidoreductase (EC 1.17.4.2), encoded by fig|6666666.858544.peg.1384.
- ATP + dCDP ⇌ ADP + dCTP in the cytosol_0. ATP dCDP phosphotransferase (EC 2.7.4.6), encoded by fig|6666666.858544.peg.207.
- H2O + H+ + dCTP → NH3 + dUTP in the cytosol_0. dCTP aminohydrolase (EC 3.5.4.13), encoded by fig|6666666.858544.peg.408.
- ATP + dUDP ⇌ ADP + dUTP in the cytosol_0. ATP dUDP phosphotransferase (EC 2.7.4.6), encoded by fig|6666666.858544.peg.207.
- H2O + dUTP → PPi + 2 H+ + dUMP in the cytosol_0. dUTP nucleotidohydrolase (EC 3.6.1.19, 3.6.1.23), encoded by fig|6666666.858544.peg.688 or fig|6666666.858544.peg.1203.
- ATP + H+ + dUMP ⇌ ADP + dUDP in the cytosol_0. ATP dUMP phosphotransferase (EC 2.7.4.4, 2.7.4.9), encoded by fig|6666666.858544.peg.421.
- H2O + dUMP → Phosphate + Deoxyuridine in the cytosol_0. 2 Deoxyuridine 5 monophosphate phosphohydrolase (EC 3.1.3.5), encoded by fig|6666666.858544.peg.33.
- dUMP + 5-10-Methylenetetrahydrofolate → dTMP + Dihydrofolate in the cytosol_0. 5,10-Methylenetetrahydrofolate:dUMP C-methyltransferase (EC 2.1.1.45), encoded by fig|6666666.858544.peg.1734.
- H2O + dTMP → Phosphate + Thymidine in the cytosol_0. Thymidylate 5'-phosphohydrolase (EC 3.1.3.35, 3.1.3.5), encoded by fig|6666666.858544.peg.33.
- ATP + H+ + dTMP ⇌ ADP + dTDP in the cytosol_0. ATP:dTMP phosphotransferase (EC 2.7.4.12, 2.7.4.13, 2.7.4.9), encoded by fig|6666666.858544.peg.522 or fig|6666666.858544.peg.79.
- ATP + dTDP ⇌ ADP + TTP in the cytosol_0. ATP dTDP phosphotransferase (EC 2.7.4.6), encoded by fig|6666666.858544.peg.207.
- NADPH + H+ + trdox ⇌ NADP + trdrd in the cytosol_0. NADPH oxidized thioredoxin oxidoreductase (EC 1.6.4.5, 1.8.1.9), encoded by fig|6666666.858544.peg.343.
- UTP + trdrd → H2O + dUTP + trdox in the cytosol_0. 2 Deoxyuridine 5 triphosphate oxydized thioredoxin 2 oxidoreductase (EC 1.17.4.2), encoded by fig|6666666.858544.peg.1384.
- ATP + NH3 + UTP ⇌ ADP + Phosphate + CTP + 2 H+ in the cytosol_0. UTP:ammonia ligase(ADP-forming) (EC 6.3.4.2), encoded by fig|6666666.858544.peg.150 or fig|6666666.858544.peg.1085.
- H2O + CTP + H+ → NH3 + UTP in the cytosol_0. CTP aminohydrolase (EC 3.5.4.13), encoded by fig|6666666.858544.peg.408.
- H2O + ATP + L-Glutamine + UTP → ADP + Phosphate + L-Glutamate + CTP + 2 H+ in the cytosol_0. UTP L glutamine amido ligase ADP forming (EC 6.3.4.2), encoded by fig|6666666.858544.peg.150 or fig|6666666.858544.peg.1085.
- ATP + UDP ⇌ ADP + UTP in the cytosol_0. ATP UDP phosphotransferase (EC 2.7.4.6), encoded by fig|6666666.858544.peg.207.
- ATP + H+ + dCMP ⇌ ADP + dCDP in the cytosol_0. ATP dCMP phosphotransferase (EC 2.7.4.14, 2.7.4.25), encoded by fig|6666666.858544.peg.736.
- H2O + dCMP → Phosphate + Deoxycytidine in the cytosol_0. 2'-Deoxycytidine 5'-monophosphate phosphohydrolase (EC 3.1.3.-, 3.1.3.5), encoded by fig|6666666.858544.peg.33.
- H2O + H+ + Cytosine → NH3 + Uracil in the cytosol_0. Cytosine aminohydrolase (EC 3.5.4.1), encoded by fig|6666666.858544.peg.1387.
- Uracil + PRPP → PPi + H+ + UMP in the cytosol_0. UMP diphosphate phospho alpha D ribosyltransferase (EC 2.4.2.9), encoded by fig|6666666.858544.peg.404 and unknown gene.
- H2O + UMP → Phosphate + Uridine in the cytosol_0. Uridine 5'-monophosphate phosphohydrolase (EC 3.1.3.5), encoded by fig|6666666.858544.peg.33.
- ATP + H+ + UMP ⇌ ADP + UDP in the cytosol_0. ATP UMP phosphotransferase (EC 2.7.4.14, 2.7.4.22, 2.7.4.4), encoded by fig|6666666.858544.peg.421.
- PRPP + Orotate → PPi + H+ + Orotidylic acid in the cytosol_0. Orotidine 5 phosphate diphosphate phospho alpha D ribosyl transferase (EC 2.4.2.10), encoded by fig|6666666.858544.peg.885 or fig|6666666.858544.peg.823 or fig|6666666.858544.peg.1704.
- H+ + Orotidylic acid → CO2 + UMP in the cytosol_0. orotidine 5 phosphate carboxy lyase UMP forming (EC 4.1.1.23), encoded by fig|6666666.858544.peg.1614.
- H2O + S-Dihydroorotate ⇌ H+ + N-Carbamoyl-L-aspartate in the cytosol_0. (S)-Dihydroorotate amidohydrolase (EC 3.5.2.3), encoded by fig|6666666.858544.peg.999.
- H2O + CMP → Phosphate + Cytidine in the cytosol_0. Cytidine-5'-monophosphate phosphohydrolase (EC 3.1.3.5, 3.1.3.91), encoded by fig|6666666.858544.peg.33.
- ITP + Cytidine ⇌ CMP + H+ + IDP in the cytosol_0. ITP:cytidine 5'-phosphotransferase (EC 2.7.1.48), encoded by fig|6666666.858544.peg.736.
- H2O + H+ + 5-Methylcytosine → NH3 + Thymine in the cytosol_0. 5-Methylcytosine aminohydrolase (EC 3.5.4.1), encoded by fig|6666666.858544.peg.1387.
- H2O + 2 ATP + L-Glutamine + H2CO3 → 2 ADP + Phosphate + L-Glutamate + 2 H+ + Carbamoylphosphate in the cytosol_0. hydrogen carbonate L glutamine amido ligase ADP forming carbamate phosphorylating (EC 6.3.5.5), encoded by fig|6666666.858544.peg.491 and fig|6666666.858544.peg.490.
- Carbamoylphosphate → Phosphate + H+ + N-Carbamoyl-L-aspartate in the cytosol_0. Carbamoyl-phosphate:L-aspartate carbamoyltransferase (EC 2.1.3.2), encoded by fig|6666666.858544.peg.1265 or fig|6666666.858544.peg.864.

Genes: fig|6666666.858544.peg.736, fig|6666666.858544.peg.207, fig|6666666.858544.peg.33, fig|6666666.858544.peg.1384, fig|6666666.858544.peg.1614, fig|6666666.858544.peg.1387, fig|6666666.858544.peg.885, fig|6666666.858544.peg.823, fig|6666666.858544.peg.1704, fig|6666666.858544.peg.999, fig|6666666.858544.peg.404, fig|6666666.858544.peg.150, fig|6666666.858544.peg.1085, fig|6666666.858544.peg.1265, fig|6666666.858544.peg.864, fig|6666666.858544.peg.408, fig|6666666.858544.peg.491, fig|6666666.858544.peg.490, fig|6666666.858544.peg.421, fig|6666666.858544.peg.688, fig|6666666.858544.peg.1203, fig|6666666.858544.peg.522, fig|6666666.858544.peg.79, fig|6666666.858544.peg.343, fig|6666666.858544.peg.1734